AGORA2 Acinetobacter baumannii 1656 2: Thiamine metabolism
Organism: Acinetobacter baumannii 1656 2
13 reactions and 14 genes.

- 5-amino-1-(5-phospho-D-ribosyl)imidazole + Water → 4-Amino-5-hydroxymethyl-2-methylpyrimidine + glycolaldehyde + 0.5 O2 + hydrogenphosphate in the cytosol. 4-amino-5-hydroxymethyl-2-methylpyrimidine synthetase, encoded by ABK1_RS01575.
- 4-Amino-5-hydroxymethyl-2-methylpyrimidine + ATP → 4-Amino-2-methyl-5-phosphomethylpyrimidine + ADP + proton in the cytosol. hydroxymethylpyrimidine kinase (ATP) (EC 2.7.1.49), encoded by ABK1_RS04250.
- 4-Amino-2-methyl-5-phosphomethylpyrimidine + ATP → 2-Methyl-4-amino-5-hydroxymethylpyrimidine diphosphate + ADP in the cytosol. phosphomethylpyrimidine kinase (EC 2.7.4.7), encoded by 696749.3.820_18.peg.
- 2-Methyl-4-amino-5-hydroxymethylpyrimidine diphosphate + 4-Methyl-5-(2-phosphoethyl)-thiazole + proton → Diphosphate + Thiamin monophosphate in the cytosol. thiamine-phosphate diphosphorylase (EC 2.5.1.3), encoded by ABK1_RS14170.
- ATP + Thiamin monophosphate → ADP + Thiamine diphosphate in the cytosol. thiamine-phosphate kinase (EC 2.7.4.16), encoded by ABK1_RS18535.
- 2-Methyl-4-amino-5-hydroxymethylpyrimidine diphosphate + 4-Methyl-5-[2-(phosphonooxy)ethyl]-1,3-thiazole-2-carboxylate + 2 proton ⇌ Carbon dioxide + Diphosphate + Thiamin monophosphate in the cytosol. Thiamine-phosphate diphosphorylase, encoded by 696749.3.2824_5.peg.
- 5-amino-1-(5-phospho-D-ribosyl)imidazole + Water + Nicotinamide adenine dinucleotide → 4-Amino-2-methyl-5-phosphomethylpyrimidine + 2 Formate + 3 proton + Nicotinamide adenine dinucleotide - reduced in the cytosol. 4-amino-2-methyl-5-phosphomethylpyrimidine synthetase, no gene assigned.
- 5-amino-1-(5-phospho-D-ribosyl)imidazole + S-Adenosyl-L-methionine → 4-Amino-2-methyl-5-phosphomethylpyrimidine + carbon monoxide + 5-Deoxyadenosine + Formate + 2 proton + L-methionine in the cytosol. 4-amino-2-methyl-5-phosphomethylpyrimidine synthetase, encoded by 696749.3.304_16.peg.
- Glycine + O2 → Hydrogen peroxide + Iminoglycine in the cytosol. Glycine oxidase (EC 1.4.3.19), encoded by 696749.3.897.peg.
- 1-deoxy-D-xylulose 5-phosphate + Iminoglycine + Thiocarboxy-[ThiS protein] ⇌ 2-[(2R,5Z)-2-Carboxy-4-methylthiazol-5(2H)-ylidene]ethyl phosphate + 2 Water + proton + [ThiS protein] in the cytosol. Thiazole synthase, encoded by 696749.3.1240.peg.
- Glycine + Water + O2 → glyoxylate + Hydrogen peroxide + Ammonium in the cytosol. Glycine oxidase (EC 1.4.3.19, 1.4.3.3), encoded by ABK1_RS04660.
- 4-Methyl-5-(2-hydroxyethyl)-thiazole + ATP → 4-Methyl-5-(2-phosphoethyl)-thiazole + ADP + proton in the cytosol. hydroxyethylthiazole kinase (EC 2.7.1.50), encoded by ABK1_RS07500.
- ATP + L-cysteine + 1-deoxy-D-xylulose 5-phosphate + L-tyrosine → 4-Hydroxy-benzyl alcohol + 4-Methyl-5-(2-phosphoethyl)-thiazole + L-alanine + AMP + Carbon dioxide + Water + proton + Diphosphate in the cytosol. thiazole phosphate synthesis, encoded by ABK1_RS06370 and unknown genes and ABK1_RS06375 and unknown gene and ABK1_RS09765.

Genes: ABK1_RS01575, 696749.3.304_16.peg, 696749.3.1240.peg, 696749.3.897.peg, ABK1_RS04660, ABK1_RS07500, ABK1_RS04250, 696749.3.820_18.peg, ABK1_RS06370, ABK1_RS06375, ABK1_RS09765, ABK1_RS18535, ABK1_RS14170, 696749.3.2824_5.peg